One subsystem of The Consensus Genome-Scale Metabolic Model of Yeast (vttresearch/Comp2GPR), a genome-scale metabolic model of Saccharomyces cerevisiae S288C: 131 reactions and 104 genes (part 5 of 10).

57. dihydrofolate transport
   dihydrofolic acid [cytoplasm] ⇌ dihydrofolic acid [mitochondrion]
   Genes: (COX9 [YDL067C] and COX3 [Q0275] and COX12 [YLR038C] and COX13 [YGL191W] and COX2 [Q0250] and COX1 [Q0045] and COX4 [YGL187C]) or (QCR10 [YHR001W-A] and COX3 [Q0275] and COX2 [Q0250]) or (COX3 [Q0275] and COX12 [YLR038C] and COX2 [Q0250] and COX6 [YHR051W] and COX1 [Q0045]) or (COX9 [YDL067C] and COX3 [Q0275] and COX12 [YLR038C] and COX2 [Q0250] and COX8 [YLR395C]) or (COX9 [YDL067C] and COX3 [Q0275] and COX12 [YLR038C] and COX2 [Q0250] and COX7 [YMR256C]) or (COX5A [YNL052W] and COX9 [YDL067C] and COX3 [Q0275] and COX12 [YLR038C] and COX2 [Q0250]) or (DHH1 [YDL160C] and COX3 [Q0275]) or (SSL2 [YIL143C] and RAD3 [YER171W] and COX3 [Q0275] and COX7 [YMR256C]) or (MCM6 [YGL201C] and COX7 [YMR256C] and MCM2 [YBL023C]) or (MCM7 [YBR202W] and COX7 [YMR256C] and MCM2 [YBL023C]) or (DHR2 [YKL078W] and FAL1 [YDR021W]) or (RVB1 [YDR190C] and RVB2 [YPL235W] and SWR1 [YDR334W]) or (INO80 [YGL150C] and RVB1 [YDR190C]) or (COX7 [YMR256C] and MCM3 [YEL032W] and MCM2 [YBL023C]) or (SSL2 [YIL143C] and QCR10 [YHR001W-A] and RAD3 [YER171W]) or (DBP5 [YOR046C] and RAD3 [YER171W]) or (BRR2 [YER172C] and PRP28 [YDR243C]) or (COX6 [YHR051W] and COX9 [YDL067C] and COX12 [YLR038C]) or (COX1 [Q0045] and ATP2 [YJR121W]) or (LHS1 [YKL073W] and KAR2 [YJL034W]) or (COX7 [YMR256C] and MCM5 [YLR274W]) or (COX6 [YHR051W] and AFG2 [YLR397C] and COX12 [YLR038C]) or (MCM4 [YPR019W] and COX7 [YMR256C]) or YND1 [YER005W] or YCF1 [YDR135C] or DED1 [YOR204W] or ENA2 [YDR039C] or DBP3 [YGL078C] or PCA1 [YBR295W] or ENA1 [YDR040C] or CHL1 [YPL008W] or FUN30 [YAL019W] or DBP8 [YHR169W] or YRF1-3 [YGR296W] or DBP1 [YPL119C] or HAS1 [YMR290C] or YLR419W or STE6 [YKL209C] or YRF1-2 [YER190W] or YIL177C or HMI1 [YOL095C] or YLL066C or PRP22 [YER013W] or ROK1 [YGL171W] or STH1 [YIL126W] or SPB4 [YFL002C] or VMA1 [YDL185W] or SPF1 [YEL031W] or SKI2 [YLR398C] or YRF1-5 [YLR467W] or PMA1 [YGL008C] or PMA2 [YPL036W] or PRP43 [YGL120C] or SSB1 [YDL229W] or DRS1 [YLL008W] or CDC48 [YDL126C] or RAD26 [YJR035W] or YJL225C or YRF1-4 [YLR466W] or YPR204W or CCC2 [YDR270W] or DNA2 [YHR164C] or ECM32 [YER176W] or RAD54 [YGL163C] or YRF1-7 [YPL283C] or PMR1 [YGL167C] or HCA4 [YJL033W] or YBT1 [YLL048C] or RRM3 [YHR031C] or YPK9 [YOR291W] or YLL067C or PIF1 [YML061C] or TIF1 [YKR059W] or YRF1-6 [YNL339C] or YRF1-1 [YDR545W] or SLH1 [YGR271W] or TIF2 [YJL138C] or DBP10 [YDL031W] or SSB2 [YNL209W] or YEL077C or SUV3 [YPL029W] or COQ6 [YGR255C] or YML133C or YRF1-8 [YOR396W] or SGS1 [YMR190C] or SUB2 [YDL084W] or DBP6 [YNR038W] or RRP3 [YHR065C] or DBP2 [YNL112W] or HCS1 [YKL017C] or MRH4 [YGL064C] or MSS116 [YDR194C] or ECM16 [YMR128W]

58. dihydropteroate transport
   7,8-dihydropteroate [cytoplasm] ⇌ 7,8-dihydropteroate [mitochondrion]
   Genes: (COX9 [YDL067C] and COX3 [Q0275] and COX12 [YLR038C] and COX13 [YGL191W] and COX2 [Q0250] and COX1 [Q0045] and COX4 [YGL187C]) or (QCR10 [YHR001W-A] and COX3 [Q0275] and COX2 [Q0250]) or (COX3 [Q0275] and COX12 [YLR038C] and COX2 [Q0250] and COX6 [YHR051W] and COX1 [Q0045]) or (COX9 [YDL067C] and COX3 [Q0275] and COX12 [YLR038C] and COX2 [Q0250] and COX8 [YLR395C]) or (COX9 [YDL067C] and COX3 [Q0275] and COX12 [YLR038C] and COX2 [Q0250] and COX7 [YMR256C]) or (COX5A [YNL052W] and COX9 [YDL067C] and COX3 [Q0275] and COX12 [YLR038C] and COX2 [Q0250]) or (DHH1 [YDL160C] and COX3 [Q0275]) or (SSL2 [YIL143C] and RAD3 [YER171W] and COX3 [Q0275] and COX7 [YMR256C]) or (MCM6 [YGL201C] and COX7 [YMR256C] and MCM2 [YBL023C]) or (MCM7 [YBR202W] and COX7 [YMR256C] and MCM2 [YBL023C]) or (DHR2 [YKL078W] and FAL1 [YDR021W]) or (RVB1 [YDR190C] and RVB2 [YPL235W] and SWR1 [YDR334W]) or (INO80 [YGL150C] and RVB1 [YDR190C]) or (COX7 [YMR256C] and MCM3 [YEL032W] and MCM2 [YBL023C]) or (SSL2 [YIL143C] and QCR10 [YHR001W-A] and RAD3 [YER171W]) or (DBP5 [YOR046C] and RAD3 [YER171W]) or (BRR2 [YER172C] and PRP28 [YDR243C]) or (COX6 [YHR051W] and COX9 [YDL067C] and COX12 [YLR038C]) or (COX1 [Q0045] and ATP2 [YJR121W]) or (LHS1 [YKL073W] and KAR2 [YJL034W]) or (COX7 [YMR256C] and MCM5 [YLR274W]) or (COX6 [YHR051W] and AFG2 [YLR397C] and COX12 [YLR038C]) or (MCM4 [YPR019W] and COX7 [YMR256C]) or YND1 [YER005W] or YCF1 [YDR135C] or DED1 [YOR204W] or ENA2 [YDR039C] or DBP3 [YGL078C] or PCA1 [YBR295W] or ENA1 [YDR040C] or CHL1 [YPL008W] or FUN30 [YAL019W] or DBP8 [YHR169W] or YRF1-3 [YGR296W] or DBP1 [YPL119C] or HAS1 [YMR290C] or YLR419W or STE6 [YKL209C] or YRF1-2 [YER190W] or YIL177C or HMI1 [YOL095C] or YLL066C or PRP22 [YER013W] or ROK1 [YGL171W] or STH1 [YIL126W] or SPB4 [YFL002C] or VMA1 [YDL185W] or SPF1 [YEL031W] or SKI2 [YLR398C] or YRF1-5 [YLR467W] or PMA1 [YGL008C] or PMA2 [YPL036W] or PRP43 [YGL120C] or SSB1 [YDL229W] or DRS1 [YLL008W] or CDC48 [YDL126C] or RAD26 [YJR035W] or YJL225C or YRF1-4 [YLR466W] or YPR204W or CCC2 [YDR270W] or DNA2 [YHR164C] or ECM32 [YER176W] or RAD54 [YGL163C] or YRF1-7 [YPL283C] or PMR1 [YGL167C] or HCA4 [YJL033W] or YBT1 [YLL048C] or RRM3 [YHR031C] or YPK9 [YOR291W] or YLL067C or PIF1 [YML061C] or TIF1 [YKR059W] or YRF1-6 [YNL339C] or YRF1-1 [YDR545W] or SLH1 [YGR271W] or TIF2 [YJL138C] or DBP10 [YDL031W] or SSB2 [YNL209W] or YEL077C or SUV3 [YPL029W] or COQ6 [YGR255C] or YML133C or YRF1-8 [YOR396W] or SGS1 [YMR190C] or SUB2 [YDL084W] or DBP6 [YNR038W] or RRP3 [YHR065C] or DBP2 [YNL112W] or HCS1 [YKL017C] or MRH4 [YGL064C] or MSS116 [YDR194C] or ECM16 [YMR128W]
   Note: MetaNetX ID curated (PR #220)

59. dihydroxyacetone phosphate transport
   dihydroxyacetone phosphate [mitochondrion] ⇌ dihydroxyacetone phosphate [cytoplasm]
   Genes: (COX9 [YDL067C] and COX3 [Q0275] and COX12 [YLR038C] and COX13 [YGL191W] and COX2 [Q0250] and COX1 [Q0045] and COX4 [YGL187C]) or (QCR10 [YHR001W-A] and COX3 [Q0275] and COX2 [Q0250]) or (COX3 [Q0275] and COX12 [YLR038C] and COX2 [Q0250] and COX6 [YHR051W] and COX1 [Q0045]) or (COX9 [YDL067C] and COX3 [Q0275] and COX12 [YLR038C] and COX2 [Q0250] and COX8 [YLR395C]) or (COX9 [YDL067C] and COX3 [Q0275] and COX12 [YLR038C] and COX2 [Q0250] and COX7 [YMR256C]) or (COX5A [YNL052W] and COX9 [YDL067C] and COX3 [Q0275] and COX12 [YLR038C] and COX2 [Q0250]) or (DHH1 [YDL160C] and COX3 [Q0275]) or (SSL2 [YIL143C] and RAD3 [YER171W] and COX3 [Q0275] and COX7 [YMR256C]) or (MCM6 [YGL201C] and COX7 [YMR256C] and MCM2 [YBL023C]) or (MCM7 [YBR202W] and COX7 [YMR256C] and MCM2 [YBL023C]) or (DHR2 [YKL078W] and FAL1 [YDR021W]) or (RVB1 [YDR190C] and RVB2 [YPL235W] and SWR1 [YDR334W]) or (INO80 [YGL150C] and RVB1 [YDR190C]) or (COX7 [YMR256C] and MCM3 [YEL032W] and MCM2 [YBL023C]) or (SSL2 [YIL143C] and QCR10 [YHR001W-A] and RAD3 [YER171W]) or (DBP5 [YOR046C] and RAD3 [YER171W]) or (BRR2 [YER172C] and PRP28 [YDR243C]) or (COX6 [YHR051W] and COX9 [YDL067C] and COX12 [YLR038C]) or (COX1 [Q0045] and ATP2 [YJR121W]) or (LHS1 [YKL073W] and KAR2 [YJL034W]) or (COX7 [YMR256C] and MCM5 [YLR274W]) or (COX6 [YHR051W] and AFG2 [YLR397C] and COX12 [YLR038C]) or (MCM4 [YPR019W] and COX7 [YMR256C]) or YND1 [YER005W] or YCF1 [YDR135C] or DED1 [YOR204W] or ENA2 [YDR039C] or DBP3 [YGL078C] or PCA1 [YBR295W] or ENA1 [YDR040C] or CHL1 [YPL008W] or FUN30 [YAL019W] or DBP8 [YHR169W] or YRF1-3 [YGR296W] or DBP1 [YPL119C] or HAS1 [YMR290C] or YLR419W or STE6 [YKL209C] or YRF1-2 [YER190W] or YIL177C or HMI1 [YOL095C] or YLL066C or PRP22 [YER013W] or ROK1 [YGL171W] or STH1 [YIL126W] or SPB4 [YFL002C] or VMA1 [YDL185W] or SPF1 [YEL031W] or SKI2 [YLR398C] or YRF1-5 [YLR467W] or PMA1 [YGL008C] or PMA2 [YPL036W] or PRP43 [YGL120C] or SSB1 [YDL229W] or DRS1 [YLL008W] or CDC48 [YDL126C] or RAD26 [YJR035W] or YJL225C or YRF1-4 [YLR466W] or YPR204W or CCC2 [YDR270W] or DNA2 [YHR164C] or ECM32 [YER176W] or RAD54 [YGL163C] or YRF1-7 [YPL283C] or PMR1 [YGL167C] or HCA4 [YJL033W] or YBT1 [YLL048C] or RRM3 [YHR031C] or YPK9 [YOR291W] or YLL067C or PIF1 [YML061C] or TIF1 [YKR059W] or YRF1-6 [YNL339C] or YRF1-1 [YDR545W] or SLH1 [YGR271W] or TIF2 [YJL138C] or DBP10 [YDL031W] or SSB2 [YNL209W] or YEL077C or SUV3 [YPL029W] or COQ6 [YGR255C] or YML133C or YRF1-8 [YOR396W] or SGS1 [YMR190C] or SUB2 [YDL084W] or DBP6 [YNR038W] or RRP3 [YHR065C] or DBP2 [YNL112W] or HCS1 [YKL017C] or MRH4 [YGL064C] or MSS116 [YDR194C] or ECM16 [YMR128W]
   Evidence: PMID 22672422

60. ethanol transport, mitochondrial
   ethanol [cytoplasm] ⇌ ethanol [mitochondrion]
   Genes: (COX9 [YDL067C] and COX3 [Q0275] and COX12 [YLR038C] and COX13 [YGL191W] and COX2 [Q0250] and COX1 [Q0045] and COX4 [YGL187C]) or (QCR10 [YHR001W-A] and COX3 [Q0275] and COX2 [Q0250]) or (COX3 [Q0275] and COX12 [YLR038C] and COX2 [Q0250] and COX6 [YHR051W] and COX1 [Q0045]) or (COX9 [YDL067C] and COX3 [Q0275] and COX12 [YLR038C] and COX2 [Q0250] and COX8 [YLR395C]) or (COX9 [YDL067C] and COX3 [Q0275] and COX12 [YLR038C] and COX2 [Q0250] and COX7 [YMR256C]) or (COX5A [YNL052W] and COX9 [YDL067C] and COX3 [Q0275] and COX12 [YLR038C] and COX2 [Q0250]) or (DHH1 [YDL160C] and COX3 [Q0275]) or (SSL2 [YIL143C] and RAD3 [YER171W] and COX3 [Q0275] and COX7 [YMR256C]) or (MCM6 [YGL201C] and COX7 [YMR256C] and MCM2 [YBL023C]) or (MCM7 [YBR202W] and COX7 [YMR256C] and MCM2 [YBL023C]) or (DHR2 [YKL078W] and FAL1 [YDR021W]) or (RVB1 [YDR190C] and RVB2 [YPL235W] and SWR1 [YDR334W]) or (INO80 [YGL150C] and RVB1 [YDR190C]) or (COX7 [YMR256C] and MCM3 [YEL032W] and MCM2 [YBL023C]) or (SSL2 [YIL143C] and QCR10 [YHR001W-A] and RAD3 [YER171W]) or (DBP5 [YOR046C] and RAD3 [YER171W]) or (BRR2 [YER172C] and PRP28 [YDR243C]) or (COX6 [YHR051W] and COX9 [YDL067C] and COX12 [YLR038C]) or (COX1 [Q0045] and ATP2 [YJR121W]) or (LHS1 [YKL073W] and KAR2 [YJL034W]) or (COX7 [YMR256C] and MCM5 [YLR274W]) or (COX6 [YHR051W] and AFG2 [YLR397C] and COX12 [YLR038C]) or (MCM4 [YPR019W] and COX7 [YMR256C]) or YND1 [YER005W] or YCF1 [YDR135C] or DED1 [YOR204W] or ENA2 [YDR039C] or DBP3 [YGL078C] or PCA1 [YBR295W] or ENA1 [YDR040C] or CHL1 [YPL008W] or FUN30 [YAL019W] or DBP8 [YHR169W] or YRF1-3 [YGR296W] or DBP1 [YPL119C] or HAS1 [YMR290C] or YLR419W or STE6 [YKL209C] or YRF1-2 [YER190W] or YIL177C or HMI1 [YOL095C] or YLL066C or PRP22 [YER013W] or ROK1 [YGL171W] or STH1 [YIL126W] or SPB4 [YFL002C] or VMA1 [YDL185W] or SPF1 [YEL031W] or SKI2 [YLR398C] or YRF1-5 [YLR467W] or PMA1 [YGL008C] or PMA2 [YPL036W] or PRP43 [YGL120C] or SSB1 [YDL229W] or DRS1 [YLL008W] or CDC48 [YDL126C] or RAD26 [YJR035W] or YJL225C or YRF1-4 [YLR466W] or YPR204W or CCC2 [YDR270W] or DNA2 [YHR164C] or ECM32 [YER176W] or RAD54 [YGL163C] or YRF1-7 [YPL283C] or PMR1 [YGL167C] or HCA4 [YJL033W] or YBT1 [YLL048C] or RRM3 [YHR031C] or YPK9 [YOR291W] or YLL067C or PIF1 [YML061C] or TIF1 [YKR059W] or YRF1-6 [YNL339C] or YRF1-1 [YDR545W] or SLH1 [YGR271W] or TIF2 [YJL138C] or DBP10 [YDL031W] or SSB2 [YNL209W] or YEL077C or SUV3 [YPL029W] or COQ6 [YGR255C] or YML133C or YRF1-8 [YOR396W] or SGS1 [YMR190C] or SUB2 [YDL084W] or DBP6 [YNR038W] or RRP3 [YHR065C] or DBP2 [YNL112W] or HCS1 [YKL017C] or MRH4 [YGL064C] or MSS116 [YDR194C] or ECM16 [YMR128W]

61. farnesyl diphosphate transport
   farnesyl diphosphate [cytoplasm] ⇌ farnesyl diphosphate [mitochondrion]
   Genes: (COX9 [YDL067C] and COX3 [Q0275] and COX12 [YLR038C] and COX13 [YGL191W] and COX2 [Q0250] and COX1 [Q0045] and COX4 [YGL187C]) or (QCR10 [YHR001W-A] and COX3 [Q0275] and COX2 [Q0250]) or (COX3 [Q0275] and COX12 [YLR038C] and COX2 [Q0250] and COX6 [YHR051W] and COX1 [Q0045]) or (COX9 [YDL067C] and COX3 [Q0275] and COX12 [YLR038C] and COX2 [Q0250] and COX8 [YLR395C]) or (COX9 [YDL067C] and COX3 [Q0275] and COX12 [YLR038C] and COX2 [Q0250] and COX7 [YMR256C]) or (COX5A [YNL052W] and COX9 [YDL067C] and COX3 [Q0275] and COX12 [YLR038C] and COX2 [Q0250]) or (DHH1 [YDL160C] and COX3 [Q0275]) or (SSL2 [YIL143C] and RAD3 [YER171W] and COX3 [Q0275] and COX7 [YMR256C]) or (MCM6 [YGL201C] and COX7 [YMR256C] and MCM2 [YBL023C]) or (MCM7 [YBR202W] and COX7 [YMR256C] and MCM2 [YBL023C]) or (DHR2 [YKL078W] and FAL1 [YDR021W]) or (RVB1 [YDR190C] and RVB2 [YPL235W] and SWR1 [YDR334W]) or (INO80 [YGL150C] and RVB1 [YDR190C]) or (COX7 [YMR256C] and MCM3 [YEL032W] and MCM2 [YBL023C]) or (SSL2 [YIL143C] and QCR10 [YHR001W-A] and RAD3 [YER171W]) or (DBP5 [YOR046C] and RAD3 [YER171W]) or (BRR2 [YER172C] and PRP28 [YDR243C]) or (COX6 [YHR051W] and COX9 [YDL067C] and COX12 [YLR038C]) or (COX1 [Q0045] and ATP2 [YJR121W]) or (LHS1 [YKL073W] and KAR2 [YJL034W]) or (COX7 [YMR256C] and MCM5 [YLR274W]) or (COX6 [YHR051W] and AFG2 [YLR397C] and COX12 [YLR038C]) or (MCM4 [YPR019W] and COX7 [YMR256C]) or YND1 [YER005W] or YCF1 [YDR135C] or DED1 [YOR204W] or ENA2 [YDR039C] or DBP3 [YGL078C] or PCA1 [YBR295W] or ENA1 [YDR040C] or CHL1 [YPL008W] or FUN30 [YAL019W] or DBP8 [YHR169W] or YRF1-3 [YGR296W] or DBP1 [YPL119C] or HAS1 [YMR290C] or YLR419W or STE6 [YKL209C] or YRF1-2 [YER190W] or YIL177C or HMI1 [YOL095C] or YLL066C or PRP22 [YER013W] or ROK1 [YGL171W] or STH1 [YIL126W] or SPB4 [YFL002C] or VMA1 [YDL185W] or SPF1 [YEL031W] or SKI2 [YLR398C] or YRF1-5 [YLR467W] or PMA1 [YGL008C] or PMA2 [YPL036W] or PRP43 [YGL120C] or SSB1 [YDL229W] or DRS1 [YLL008W] or CDC48 [YDL126C] or RAD26 [YJR035W] or YJL225C or YRF1-4 [YLR466W] or YPR204W or CCC2 [YDR270W] or DNA2 [YHR164C] or ECM32 [YER176W] or RAD54 [YGL163C] or YRF1-7 [YPL283C] or PMR1 [YGL167C] or HCA4 [YJL033W] or YBT1 [YLL048C] or RRM3 [YHR031C] or YPK9 [YOR291W] or YLL067C or PIF1 [YML061C] or TIF1 [YKR059W] or YRF1-6 [YNL339C] or YRF1-1 [YDR545W] or SLH1 [YGR271W] or TIF2 [YJL138C] or DBP10 [YDL031W] or SSB2 [YNL209W] or YEL077C or SUV3 [YPL029W] or COQ6 [YGR255C] or YML133C or YRF1-8 [YOR396W] or SGS1 [YMR190C] or SUB2 [YDL084W] or DBP6 [YNR038W] or RRP3 [YHR065C] or DBP2 [YNL112W] or HCS1 [YKL017C] or MRH4 [YGL064C] or MSS116 [YDR194C] or ECM16 [YMR128W]

62. formate transport
   formate [mitochondrion] → formate [cytoplasm]
   Genes: (COX9 [YDL067C] and COX3 [Q0275] and COX12 [YLR038C] and COX13 [YGL191W] and COX2 [Q0250] and COX1 [Q0045] and COX4 [YGL187C]) or (QCR10 [YHR001W-A] and COX3 [Q0275] and COX2 [Q0250]) or (COX3 [Q0275] and COX12 [YLR038C] and COX2 [Q0250] and COX6 [YHR051W] and COX1 [Q0045]) or (COX9 [YDL067C] and COX3 [Q0275] and COX12 [YLR038C] and COX2 [Q0250] and COX8 [YLR395C]) or (COX9 [YDL067C] and COX3 [Q0275] and COX12 [YLR038C] and COX2 [Q0250] and COX7 [YMR256C]) or (COX5A [YNL052W] and COX9 [YDL067C] and COX3 [Q0275] and COX12 [YLR038C] and COX2 [Q0250]) or (DHH1 [YDL160C] and COX3 [Q0275]) or (SSL2 [YIL143C] and RAD3 [YER171W] and COX3 [Q0275] and COX7 [YMR256C]) or (MCM6 [YGL201C] and COX7 [YMR256C] and MCM2 [YBL023C]) or (MCM7 [YBR202W] and COX7 [YMR256C] and MCM2 [YBL023C]) or (DHR2 [YKL078W] and FAL1 [YDR021W]) or (RVB1 [YDR190C] and RVB2 [YPL235W] and SWR1 [YDR334W]) or (INO80 [YGL150C] and RVB1 [YDR190C]) or (COX7 [YMR256C] and MCM3 [YEL032W] and MCM2 [YBL023C]) or (SSL2 [YIL143C] and QCR10 [YHR001W-A] and RAD3 [YER171W]) or (DBP5 [YOR046C] and RAD3 [YER171W]) or (BRR2 [YER172C] and PRP28 [YDR243C]) or (COX6 [YHR051W] and COX9 [YDL067C] and COX12 [YLR038C]) or (COX1 [Q0045] and ATP2 [YJR121W]) or (LHS1 [YKL073W] and KAR2 [YJL034W]) or (COX7 [YMR256C] and MCM5 [YLR274W]) or (COX6 [YHR051W] and AFG2 [YLR397C] and COX12 [YLR038C]) or (MCM4 [YPR019W] and COX7 [YMR256C]) or YND1 [YER005W] or YCF1 [YDR135C] or DED1 [YOR204W] or ENA2 [YDR039C] or DBP3 [YGL078C] or PCA1 [YBR295W] or ENA1 [YDR040C] or CHL1 [YPL008W] or FUN30 [YAL019W] or DBP8 [YHR169W] or YRF1-3 [YGR296W] or DBP1 [YPL119C] or HAS1 [YMR290C] or YLR419W or STE6 [YKL209C] or YRF1-2 [YER190W] or YIL177C or HMI1 [YOL095C] or YLL066C or PRP22 [YER013W] or ROK1 [YGL171W] or STH1 [YIL126W] or SPB4 [YFL002C] or VMA1 [YDL185W] or SPF1 [YEL031W] or SKI2 [YLR398C] or YRF1-5 [YLR467W] or PMA1 [YGL008C] or PMA2 [YPL036W] or PRP43 [YGL120C] or SSB1 [YDL229W] or DRS1 [YLL008W] or CDC48 [YDL126C] or RAD26 [YJR035W] or YJL225C or YRF1-4 [YLR466W] or YPR204W or CCC2 [YDR270W] or DNA2 [YHR164C] or ECM32 [YER176W] or RAD54 [YGL163C] or YRF1-7 [YPL283C] or PMR1 [YGL167C] or HCA4 [YJL033W] or YBT1 [YLL048C] or RRM3 [YHR031C] or YPK9 [YOR291W] or YLL067C or PIF1 [YML061C] or TIF1 [YKR059W] or YRF1-6 [YNL339C] or YRF1-1 [YDR545W] or SLH1 [YGR271W] or TIF2 [YJL138C] or DBP10 [YDL031W] or SSB2 [YNL209W] or YEL077C or SUV3 [YPL029W] or COQ6 [YGR255C] or YML133C or YRF1-8 [YOR396W] or SGS1 [YMR190C] or SUB2 [YDL084W] or DBP6 [YNR038W] or RRP3 [YHR065C] or DBP2 [YNL112W] or HCS1 [YKL017C] or MRH4 [YGL064C] or MSS116 [YDR194C] or ECM16 [YMR128W]

63. glycerol-3-phosphate shuttle
   glycerol 3-phosphate [cytoplasm] ⇌ glycerol 3-phosphate [mitochondrion]
   Genes: (COX9 [YDL067C] and COX3 [Q0275] and COX12 [YLR038C] and COX13 [YGL191W] and COX2 [Q0250] and COX1 [Q0045] and COX4 [YGL187C]) or (QCR10 [YHR001W-A] and COX3 [Q0275] and COX2 [Q0250]) or (COX3 [Q0275] and COX12 [YLR038C] and COX2 [Q0250] and COX6 [YHR051W] and COX1 [Q0045]) or (COX9 [YDL067C] and COX3 [Q0275] and COX12 [YLR038C] and COX2 [Q0250] and COX8 [YLR395C]) or (COX9 [YDL067C] and COX3 [Q0275] and COX12 [YLR038C] and COX2 [Q0250] and COX7 [YMR256C]) or (COX5A [YNL052W] and COX9 [YDL067C] and COX3 [Q0275] and COX12 [YLR038C] and COX2 [Q0250]) or (DHH1 [YDL160C] and COX3 [Q0275]) or (SSL2 [YIL143C] and RAD3 [YER171W] and COX3 [Q0275] and COX7 [YMR256C]) or (MCM6 [YGL201C] and COX7 [YMR256C] and MCM2 [YBL023C]) or (MCM7 [YBR202W] and COX7 [YMR256C] and MCM2 [YBL023C]) or (DHR2 [YKL078W] and FAL1 [YDR021W]) or (RVB1 [YDR190C] and RVB2 [YPL235W] and SWR1 [YDR334W]) or (INO80 [YGL150C] and RVB1 [YDR190C]) or (COX7 [YMR256C] and MCM3 [YEL032W] and MCM2 [YBL023C]) or (SSL2 [YIL143C] and QCR10 [YHR001W-A] and RAD3 [YER171W]) or (DBP5 [YOR046C] and RAD3 [YER171W]) or (BRR2 [YER172C] and PRP28 [YDR243C]) or (COX6 [YHR051W] and COX9 [YDL067C] and COX12 [YLR038C]) or (COX1 [Q0045] and ATP2 [YJR121W]) or (LHS1 [YKL073W] and KAR2 [YJL034W]) or (COX7 [YMR256C] and MCM5 [YLR274W]) or (COX6 [YHR051W] and AFG2 [YLR397C] and COX12 [YLR038C]) or (MCM4 [YPR019W] and COX7 [YMR256C]) or YND1 [YER005W] or YCF1 [YDR135C] or DED1 [YOR204W] or ENA2 [YDR039C] or DBP3 [YGL078C] or PCA1 [YBR295W] or ENA1 [YDR040C] or CHL1 [YPL008W] or FUN30 [YAL019W] or DBP8 [YHR169W] or YRF1-3 [YGR296W] or DBP1 [YPL119C] or HAS1 [YMR290C] or YLR419W or STE6 [YKL209C] or YRF1-2 [YER190W] or YIL177C or HMI1 [YOL095C] or YLL066C or PRP22 [YER013W] or ROK1 [YGL171W] or STH1 [YIL126W] or SPB4 [YFL002C] or VMA1 [YDL185W] or SPF1 [YEL031W] or SKI2 [YLR398C] or YRF1-5 [YLR467W] or PMA1 [YGL008C] or PMA2 [YPL036W] or PRP43 [YGL120C] or SSB1 [YDL229W] or DRS1 [YLL008W] or CDC48 [YDL126C] or RAD26 [YJR035W] or YJL225C or YRF1-4 [YLR466W] or YPR204W or CCC2 [YDR270W] or DNA2 [YHR164C] or ECM32 [YER176W] or RAD54 [YGL163C] or YRF1-7 [YPL283C] or PMR1 [YGL167C] or HCA4 [YJL033W] or YBT1 [YLL048C] or RRM3 [YHR031C] or YPK9 [YOR291W] or YLL067C or PIF1 [YML061C] or TIF1 [YKR059W] or YRF1-6 [YNL339C] or YRF1-1 [YDR545W] or SLH1 [YGR271W] or TIF2 [YJL138C] or DBP10 [YDL031W] or SSB2 [YNL209W] or YEL077C or SUV3 [YPL029W] or COQ6 [YGR255C] or YML133C or YRF1-8 [YOR396W] or SGS1 [YMR190C] or SUB2 [YDL084W] or DBP6 [YNR038W] or RRP3 [YHR065C] or DBP2 [YNL112W] or HCS1 [YKL017C] or MRH4 [YGL064C] or MSS116 [YDR194C] or ECM16 [YMR128W]
   Evidence: PMID 22672422

64. glycine transport
   L-glycine [cytoplasm] ⇌ L-glycine [mitochondrion]
   Genes: (COX9 [YDL067C] and COX3 [Q0275] and COX12 [YLR038C] and COX13 [YGL191W] and COX2 [Q0250] and COX1 [Q0045] and COX4 [YGL187C]) or (QCR10 [YHR001W-A] and COX3 [Q0275] and COX2 [Q0250]) or (COX3 [Q0275] and COX12 [YLR038C] and COX2 [Q0250] and COX6 [YHR051W] and COX1 [Q0045]) or (COX9 [YDL067C] and COX3 [Q0275] and COX12 [YLR038C] and COX2 [Q0250] and COX8 [YLR395C]) or (COX9 [YDL067C] and COX3 [Q0275] and COX12 [YLR038C] and COX2 [Q0250] and COX7 [YMR256C]) or (COX5A [YNL052W] and COX9 [YDL067C] and COX3 [Q0275] and COX12 [YLR038C] and COX2 [Q0250]) or (DHH1 [YDL160C] and COX3 [Q0275]) or (SSL2 [YIL143C] and RAD3 [YER171W] and COX3 [Q0275] and COX7 [YMR256C]) or (MCM6 [YGL201C] and COX7 [YMR256C] and MCM2 [YBL023C]) or (MCM7 [YBR202W] and COX7 [YMR256C] and MCM2 [YBL023C]) or (DHR2 [YKL078W] and FAL1 [YDR021W]) or (RVB1 [YDR190C] and RVB2 [YPL235W] and SWR1 [YDR334W]) or (INO80 [YGL150C] and RVB1 [YDR190C]) or (COX7 [YMR256C] and MCM3 [YEL032W] and MCM2 [YBL023C]) or (SSL2 [YIL143C] and QCR10 [YHR001W-A] and RAD3 [YER171W]) or (DBP5 [YOR046C] and RAD3 [YER171W]) or (BRR2 [YER172C] and PRP28 [YDR243C]) or (COX6 [YHR051W] and COX9 [YDL067C] and COX12 [YLR038C]) or (COX1 [Q0045] and ATP2 [YJR121W]) or (LHS1 [YKL073W] and KAR2 [YJL034W]) or (COX7 [YMR256C] and MCM5 [YLR274W]) or (COX6 [YHR051W] and AFG2 [YLR397C] and COX12 [YLR038C]) or (MCM4 [YPR019W] and COX7 [YMR256C]) or YND1 [YER005W] or YCF1 [YDR135C] or DED1 [YOR204W] or ENA2 [YDR039C] or DBP3 [YGL078C] or PCA1 [YBR295W] or ENA1 [YDR040C] or CHL1 [YPL008W] or FUN30 [YAL019W] or DBP8 [YHR169W] or YRF1-3 [YGR296W] or DBP1 [YPL119C] or HAS1 [YMR290C] or YLR419W or STE6 [YKL209C] or YRF1-2 [YER190W] or YIL177C or HMI1 [YOL095C] or YLL066C or PRP22 [YER013W] or ROK1 [YGL171W] or STH1 [YIL126W] or SPB4 [YFL002C] or VMA1 [YDL185W] or SPF1 [YEL031W] or SKI2 [YLR398C] or YRF1-5 [YLR467W] or PMA1 [YGL008C] or PMA2 [YPL036W] or PRP43 [YGL120C] or SSB1 [YDL229W] or DRS1 [YLL008W] or CDC48 [YDL126C] or RAD26 [YJR035W] or YJL225C or YRF1-4 [YLR466W] or YPR204W or CCC2 [YDR270W] or DNA2 [YHR164C] or ECM32 [YER176W] or RAD54 [YGL163C] or YRF1-7 [YPL283C] or PMR1 [YGL167C] or HCA4 [YJL033W] or YBT1 [YLL048C] or RRM3 [YHR031C] or YPK9 [YOR291W] or YLL067C or PIF1 [YML061C] or TIF1 [YKR059W] or YRF1-6 [YNL339C] or YRF1-1 [YDR545W] or SLH1 [YGR271W] or TIF2 [YJL138C] or DBP10 [YDL031W] or SSB2 [YNL209W] or YEL077C or SUV3 [YPL029W] or COQ6 [YGR255C] or YML133C or YRF1-8 [YOR396W] or SGS1 [YMR190C] or SUB2 [YDL084W] or DBP6 [YNR038W] or RRP3 [YHR065C] or DBP2 [YNL112W] or HCS1 [YKL017C] or MRH4 [YGL064C] or MSS116 [YDR194C] or ECM16 [YMR128W]

65. glycoaldehyde transport
   glycolaldehyde [cytoplasm] ⇌ glycolaldehyde [mitochondrion]
   Genes: (COX9 [YDL067C] and COX3 [Q0275] and COX12 [YLR038C] and COX13 [YGL191W] and COX2 [Q0250] and COX1 [Q0045] and COX4 [YGL187C]) or (QCR10 [YHR001W-A] and COX3 [Q0275] and COX2 [Q0250]) or (COX3 [Q0275] and COX12 [YLR038C] and COX2 [Q0250] and COX6 [YHR051W] and COX1 [Q0045]) or (COX9 [YDL067C] and COX3 [Q0275] and COX12 [YLR038C] and COX2 [Q0250] and COX8 [YLR395C]) or (COX9 [YDL067C] and COX3 [Q0275] and COX12 [YLR038C] and COX2 [Q0250] and COX7 [YMR256C]) or (COX5A [YNL052W] and COX9 [YDL067C] and COX3 [Q0275] and COX12 [YLR038C] and COX2 [Q0250]) or (DHH1 [YDL160C] and COX3 [Q0275]) or (SSL2 [YIL143C] and RAD3 [YER171W] and COX3 [Q0275] and COX7 [YMR256C]) or (MCM6 [YGL201C] and COX7 [YMR256C] and MCM2 [YBL023C]) or (MCM7 [YBR202W] and COX7 [YMR256C] and MCM2 [YBL023C]) or (DHR2 [YKL078W] and FAL1 [YDR021W]) or (RVB1 [YDR190C] and RVB2 [YPL235W] and SWR1 [YDR334W]) or (INO80 [YGL150C] and RVB1 [YDR190C]) or (COX7 [YMR256C] and MCM3 [YEL032W] and MCM2 [YBL023C]) or (SSL2 [YIL143C] and QCR10 [YHR001W-A] and RAD3 [YER171W]) or (DBP5 [YOR046C] and RAD3 [YER171W]) or (BRR2 [YER172C] and PRP28 [YDR243C]) or (COX6 [YHR051W] and COX9 [YDL067C] and COX12 [YLR038C]) or (COX1 [Q0045] and ATP2 [YJR121W]) or (LHS1 [YKL073W] and KAR2 [YJL034W]) or (COX7 [YMR256C] and MCM5 [YLR274W]) or (COX6 [YHR051W] and AFG2 [YLR397C] and COX12 [YLR038C]) or (MCM4 [YPR019W] and COX7 [YMR256C]) or YND1 [YER005W] or YCF1 [YDR135C] or DED1 [YOR204W] or ENA2 [YDR039C] or DBP3 [YGL078C] or PCA1 [YBR295W] or ENA1 [YDR040C] or CHL1 [YPL008W] or FUN30 [YAL019W] or DBP8 [YHR169W] or YRF1-3 [YGR296W] or DBP1 [YPL119C] or HAS1 [YMR290C] or YLR419W or STE6 [YKL209C] or YRF1-2 [YER190W] or YIL177C or HMI1 [YOL095C] or YLL066C or PRP22 [YER013W] or ROK1 [YGL171W] or STH1 [YIL126W] or SPB4 [YFL002C] or VMA1 [YDL185W] or SPF1 [YEL031W] or SKI2 [YLR398C] or YRF1-5 [YLR467W] or PMA1 [YGL008C] or PMA2 [YPL036W] or PRP43 [YGL120C] or SSB1 [YDL229W] or DRS1 [YLL008W] or CDC48 [YDL126C] or RAD26 [YJR035W] or YJL225C or YRF1-4 [YLR466W] or YPR204W or CCC2 [YDR270W] or DNA2 [YHR164C] or ECM32 [YER176W] or RAD54 [YGL163C] or YRF1-7 [YPL283C] or PMR1 [YGL167C] or HCA4 [YJL033W] or YBT1 [YLL048C] or RRM3 [YHR031C] or YPK9 [YOR291W] or YLL067C or PIF1 [YML061C] or TIF1 [YKR059W] or YRF1-6 [YNL339C] or YRF1-1 [YDR545W] or SLH1 [YGR271W] or TIF2 [YJL138C] or DBP10 [YDL031W] or SSB2 [YNL209W] or YEL077C or SUV3 [YPL029W] or COQ6 [YGR255C] or YML133C or YRF1-8 [YOR396W] or SGS1 [YMR190C] or SUB2 [YDL084W] or DBP6 [YNR038W] or RRP3 [YHR065C] or DBP2 [YNL112W] or HCS1 [YKL017C] or MRH4 [YGL064C] or MSS116 [YDR194C] or ECM16 [YMR128W]

66. guanine transport
   guanine [cytoplasm] ⇌ guanine [mitochondrion]
   Genes: (COX9 [YDL067C] and COX3 [Q0275] and COX12 [YLR038C] and COX13 [YGL191W] and COX2 [Q0250] and COX1 [Q0045] and COX4 [YGL187C]) or (QCR10 [YHR001W-A] and COX3 [Q0275] and COX2 [Q0250]) or (COX3 [Q0275] and COX12 [YLR038C] and COX2 [Q0250] and COX6 [YHR051W] and COX1 [Q0045]) or (COX9 [YDL067C] and COX3 [Q0275] and COX12 [YLR038C] and COX2 [Q0250] and COX8 [YLR395C]) or (COX9 [YDL067C] and COX3 [Q0275] and COX12 [YLR038C] and COX2 [Q0250] and COX7 [YMR256C]) or (COX5A [YNL052W] and COX9 [YDL067C] and COX3 [Q0275] and COX12 [YLR038C] and COX2 [Q0250]) or (DHH1 [YDL160C] and COX3 [Q0275]) or (SSL2 [YIL143C] and RAD3 [YER171W] and COX3 [Q0275] and COX7 [YMR256C]) or (MCM6 [YGL201C] and COX7 [YMR256C] and MCM2 [YBL023C]) or (MCM7 [YBR202W] and COX7 [YMR256C] and MCM2 [YBL023C]) or (DHR2 [YKL078W] and FAL1 [YDR021W]) or (RVB1 [YDR190C] and RVB2 [YPL235W] and SWR1 [YDR334W]) or (INO80 [YGL150C] and RVB1 [YDR190C]) or (COX7 [YMR256C] and MCM3 [YEL032W] and MCM2 [YBL023C]) or (SSL2 [YIL143C] and QCR10 [YHR001W-A] and RAD3 [YER171W]) or (DBP5 [YOR046C] and RAD3 [YER171W]) or (BRR2 [YER172C] and PRP28 [YDR243C]) or (COX6 [YHR051W] and COX9 [YDL067C] and COX12 [YLR038C]) or (COX1 [Q0045] and ATP2 [YJR121W]) or (LHS1 [YKL073W] and KAR2 [YJL034W]) or (COX7 [YMR256C] and MCM5 [YLR274W]) or (COX6 [YHR051W] and AFG2 [YLR397C] and COX12 [YLR038C]) or (MCM4 [YPR019W] and COX7 [YMR256C]) or YND1 [YER005W] or YCF1 [YDR135C] or DED1 [YOR204W] or ENA2 [YDR039C] or DBP3 [YGL078C] or PCA1 [YBR295W] or ENA1 [YDR040C] or CHL1 [YPL008W] or FUN30 [YAL019W] or DBP8 [YHR169W] or YRF1-3 [YGR296W] or DBP1 [YPL119C] or HAS1 [YMR290C] or YLR419W or STE6 [YKL209C] or YRF1-2 [YER190W] or YIL177C or HMI1 [YOL095C] or YLL066C or PRP22 [YER013W] or ROK1 [YGL171W] or STH1 [YIL126W] or SPB4 [YFL002C] or VMA1 [YDL185W] or SPF1 [YEL031W] or SKI2 [YLR398C] or YRF1-5 [YLR467W] or PMA1 [YGL008C] or PMA2 [YPL036W] or PRP43 [YGL120C] or SSB1 [YDL229W] or DRS1 [YLL008W] or CDC48 [YDL126C] or RAD26 [YJR035W] or YJL225C or YRF1-4 [YLR466W] or YPR204W or CCC2 [YDR270W] or DNA2 [YHR164C] or ECM32 [YER176W] or RAD54 [YGL163C] or YRF1-7 [YPL283C] or PMR1 [YGL167C] or HCA4 [YJL033W] or YBT1 [YLL048C] or RRM3 [YHR031C] or YPK9 [YOR291W] or YLL067C or PIF1 [YML061C] or TIF1 [YKR059W] or YRF1-6 [YNL339C] or YRF1-1 [YDR545W] or SLH1 [YGR271W] or TIF2 [YJL138C] or DBP10 [YDL031W] or SSB2 [YNL209W] or YEL077C or SUV3 [YPL029W] or COQ6 [YGR255C] or YML133C or YRF1-8 [YOR396W] or SGS1 [YMR190C] or SUB2 [YDL084W] or DBP6 [YNR038W] or RRP3 [YHR065C] or DBP2 [YNL112W] or HCS1 [YKL017C] or MRH4 [YGL064C] or MSS116 [YDR194C] or ECM16 [YMR128W]

67. guanosine transport
   guanosine [cytoplasm] → guanosine [mitochondrion]
   Genes: (COX9 [YDL067C] and COX3 [Q0275] and COX12 [YLR038C] and COX13 [YGL191W] and COX2 [Q0250] and COX1 [Q0045] and COX4 [YGL187C]) or (QCR10 [YHR001W-A] and COX3 [Q0275] and COX2 [Q0250]) or (COX3 [Q0275] and COX12 [YLR038C] and COX2 [Q0250] and COX6 [YHR051W] and COX1 [Q0045]) or (COX9 [YDL067C] and COX3 [Q0275] and COX12 [YLR038C] and COX2 [Q0250] and COX8 [YLR395C]) or (COX9 [YDL067C] and COX3 [Q0275] and COX12 [YLR038C] and COX2 [Q0250] and COX7 [YMR256C]) or (COX5A [YNL052W] and COX9 [YDL067C] and COX3 [Q0275] and COX12 [YLR038C] and COX2 [Q0250]) or (DHH1 [YDL160C] and COX3 [Q0275]) or (SSL2 [YIL143C] and RAD3 [YER171W] and COX3 [Q0275] and COX7 [YMR256C]) or (MCM6 [YGL201C] and COX7 [YMR256C] and MCM2 [YBL023C]) or (MCM7 [YBR202W] and COX7 [YMR256C] and MCM2 [YBL023C]) or (DHR2 [YKL078W] and FAL1 [YDR021W]) or (RVB1 [YDR190C] and RVB2 [YPL235W] and SWR1 [YDR334W]) or (INO80 [YGL150C] and RVB1 [YDR190C]) or (COX7 [YMR256C] and MCM3 [YEL032W] and MCM2 [YBL023C]) or (SSL2 [YIL143C] and QCR10 [YHR001W-A] and RAD3 [YER171W]) or (DBP5 [YOR046C] and RAD3 [YER171W]) or (BRR2 [YER172C] and PRP28 [YDR243C]) or (COX6 [YHR051W] and COX9 [YDL067C] and COX12 [YLR038C]) or (COX1 [Q0045] and ATP2 [YJR121W]) or (LHS1 [YKL073W] and KAR2 [YJL034W]) or (COX7 [YMR256C] and MCM5 [YLR274W]) or (COX6 [YHR051W] and AFG2 [YLR397C] and COX12 [YLR038C]) or (MCM4 [YPR019W] and COX7 [YMR256C]) or YND1 [YER005W] or YCF1 [YDR135C] or DED1 [YOR204W] or ENA2 [YDR039C] or DBP3 [YGL078C] or PCA1 [YBR295W] or ENA1 [YDR040C] or CHL1 [YPL008W] or FUN30 [YAL019W] or DBP8 [YHR169W] or YRF1-3 [YGR296W] or DBP1 [YPL119C] or HAS1 [YMR290C] or YLR419W or STE6 [YKL209C] or YRF1-2 [YER190W] or YIL177C or HMI1 [YOL095C] or YLL066C or PRP22 [YER013W] or ROK1 [YGL171W] or STH1 [YIL126W] or SPB4 [YFL002C] or VMA1 [YDL185W] or SPF1 [YEL031W] or SKI2 [YLR398C] or YRF1-5 [YLR467W] or PMA1 [YGL008C] or PMA2 [YPL036W] or PRP43 [YGL120C] or SSB1 [YDL229W] or DRS1 [YLL008W] or CDC48 [YDL126C] or RAD26 [YJR035W] or YJL225C or YRF1-4 [YLR466W] or YPR204W or CCC2 [YDR270W] or DNA2 [YHR164C] or ECM32 [YER176W] or RAD54 [YGL163C] or YRF1-7 [YPL283C] or PMR1 [YGL167C] or HCA4 [YJL033W] or YBT1 [YLL048C] or RRM3 [YHR031C] or YPK9 [YOR291W] or YLL067C or PIF1 [YML061C] or TIF1 [YKR059W] or YRF1-6 [YNL339C] or YRF1-1 [YDR545W] or SLH1 [YGR271W] or TIF2 [YJL138C] or DBP10 [YDL031W] or SSB2 [YNL209W] or YEL077C or SUV3 [YPL029W] or COQ6 [YGR255C] or YML133C or YRF1-8 [YOR396W] or SGS1 [YMR190C] or SUB2 [YDL084W] or DBP6 [YNR038W] or RRP3 [YHR065C] or DBP2 [YNL112W] or HCS1 [YKL017C] or MRH4 [YGL064C] or MSS116 [YDR194C] or ECM16 [YMR128W]

68. L-histidine transport, mitochondrial
   L-histidine [cytoplasm] → L-histidine [mitochondrion]
   Genes: (COX9 [YDL067C] and COX3 [Q0275] and COX12 [YLR038C] and COX13 [YGL191W] and COX2 [Q0250] and COX1 [Q0045] and COX4 [YGL187C]) or (QCR10 [YHR001W-A] and COX3 [Q0275] and COX2 [Q0250]) or (COX3 [Q0275] and COX12 [YLR038C] and COX2 [Q0250] and COX6 [YHR051W] and COX1 [Q0045]) or (COX9 [YDL067C] and COX3 [Q0275] and COX12 [YLR038C] and COX2 [Q0250] and COX8 [YLR395C]) or (COX9 [YDL067C] and COX3 [Q0275] and COX12 [YLR038C] and COX2 [Q0250] and COX7 [YMR256C]) or (COX5A [YNL052W] and COX9 [YDL067C] and COX3 [Q0275] and COX12 [YLR038C] and COX2 [Q0250]) or (DHH1 [YDL160C] and COX3 [Q0275]) or (SSL2 [YIL143C] and RAD3 [YER171W] and COX3 [Q0275] and COX7 [YMR256C]) or (MCM6 [YGL201C] and COX7 [YMR256C] and MCM2 [YBL023C]) or (MCM7 [YBR202W] and COX7 [YMR256C] and MCM2 [YBL023C]) or (DHR2 [YKL078W] and FAL1 [YDR021W]) or (RVB1 [YDR190C] and RVB2 [YPL235W] and SWR1 [YDR334W]) or (INO80 [YGL150C] and RVB1 [YDR190C]) or (COX7 [YMR256C] and MCM3 [YEL032W] and MCM2 [YBL023C]) or (SSL2 [YIL143C] and QCR10 [YHR001W-A] and RAD3 [YER171W]) or (DBP5 [YOR046C] and RAD3 [YER171W]) or (BRR2 [YER172C] and PRP28 [YDR243C]) or (COX6 [YHR051W] and COX9 [YDL067C] and COX12 [YLR038C]) or (COX1 [Q0045] and ATP2 [YJR121W]) or (LHS1 [YKL073W] and KAR2 [YJL034W]) or (COX7 [YMR256C] and MCM5 [YLR274W]) or (COX6 [YHR051W] and AFG2 [YLR397C] and COX12 [YLR038C]) or (MCM4 [YPR019W] and COX7 [YMR256C]) or YND1 [YER005W] or YCF1 [YDR135C] or DED1 [YOR204W] or ENA2 [YDR039C] or DBP3 [YGL078C] or PCA1 [YBR295W] or ENA1 [YDR040C] or CHL1 [YPL008W] or FUN30 [YAL019W] or DBP8 [YHR169W] or YRF1-3 [YGR296W] or DBP1 [YPL119C] or HAS1 [YMR290C] or YLR419W or STE6 [YKL209C] or YRF1-2 [YER190W] or YIL177C or HMI1 [YOL095C] or YLL066C or PRP22 [YER013W] or ROK1 [YGL171W] or STH1 [YIL126W] or SPB4 [YFL002C] or VMA1 [YDL185W] or SPF1 [YEL031W] or SKI2 [YLR398C] or YRF1-5 [YLR467W] or PMA1 [YGL008C] or PMA2 [YPL036W] or PRP43 [YGL120C] or SSB1 [YDL229W] or DRS1 [YLL008W] or CDC48 [YDL126C] or RAD26 [YJR035W] or YJL225C or YRF1-4 [YLR466W] or YPR204W or CCC2 [YDR270W] or DNA2 [YHR164C] or ECM32 [YER176W] or RAD54 [YGL163C] or YRF1-7 [YPL283C] or PMR1 [YGL167C] or HCA4 [YJL033W] or YBT1 [YLL048C] or RRM3 [YHR031C] or YPK9 [YOR291W] or YLL067C or PIF1 [YML061C] or TIF1 [YKR059W] or YRF1-6 [YNL339C] or YRF1-1 [YDR545W] or SLH1 [YGR271W] or TIF2 [YJL138C] or DBP10 [YDL031W] or SSB2 [YNL209W] or YEL077C or SUV3 [YPL029W] or COQ6 [YGR255C] or YML133C or YRF1-8 [YOR396W] or SGS1 [YMR190C] or SUB2 [YDL084W] or DBP6 [YNR038W] or RRP3 [YHR065C] or DBP2 [YNL112W] or HCS1 [YKL017C] or MRH4 [YGL064C] or MSS116 [YDR194C] or ECM16 [YMR128W]

69. hydroxymethylglutaryl-CoA transport
   3-hydroxy-3-methylglutaryl-CoA [cytoplasm] ⇌ 3-hydroxy-3-methylglutaryl-CoA [mitochondrion]
   Genes: (COX9 [YDL067C] and COX3 [Q0275] and COX12 [YLR038C] and COX13 [YGL191W] and COX2 [Q0250] and COX1 [Q0045] and COX4 [YGL187C]) or (QCR10 [YHR001W-A] and COX3 [Q0275] and COX2 [Q0250]) or (COX3 [Q0275] and COX12 [YLR038C] and COX2 [Q0250] and COX6 [YHR051W] and COX1 [Q0045]) or (COX9 [YDL067C] and COX3 [Q0275] and COX12 [YLR038C] and COX2 [Q0250] and COX8 [YLR395C]) or (COX9 [YDL067C] and COX3 [Q0275] and COX12 [YLR038C] and COX2 [Q0250] and COX7 [YMR256C]) or (COX5A [YNL052W] and COX9 [YDL067C] and COX3 [Q0275] and COX12 [YLR038C] and COX2 [Q0250]) or (DHH1 [YDL160C] and COX3 [Q0275]) or (SSL2 [YIL143C] and RAD3 [YER171W] and COX3 [Q0275] and COX7 [YMR256C]) or (MCM6 [YGL201C] and COX7 [YMR256C] and MCM2 [YBL023C]) or (MCM7 [YBR202W] and COX7 [YMR256C] and MCM2 [YBL023C]) or (DHR2 [YKL078W] and FAL1 [YDR021W]) or (RVB1 [YDR190C] and RVB2 [YPL235W] and SWR1 [YDR334W]) or (INO80 [YGL150C] and RVB1 [YDR190C]) or (COX7 [YMR256C] and MCM3 [YEL032W] and MCM2 [YBL023C]) or (SSL2 [YIL143C] and QCR10 [YHR001W-A] and RAD3 [YER171W]) or (DBP5 [YOR046C] and RAD3 [YER171W]) or (BRR2 [YER172C] and PRP28 [YDR243C]) or (COX6 [YHR051W] and COX9 [YDL067C] and COX12 [YLR038C]) or (COX1 [Q0045] and ATP2 [YJR121W]) or (LHS1 [YKL073W] and KAR2 [YJL034W]) or (COX7 [YMR256C] and MCM5 [YLR274W]) or (COX6 [YHR051W] and AFG2 [YLR397C] and COX12 [YLR038C]) or (MCM4 [YPR019W] and COX7 [YMR256C]) or YND1 [YER005W] or YCF1 [YDR135C] or DED1 [YOR204W] or ENA2 [YDR039C] or DBP3 [YGL078C] or PCA1 [YBR295W] or ENA1 [YDR040C] or CHL1 [YPL008W] or FUN30 [YAL019W] or DBP8 [YHR169W] or YRF1-3 [YGR296W] or DBP1 [YPL119C] or HAS1 [YMR290C] or YLR419W or STE6 [YKL209C] or YRF1-2 [YER190W] or YIL177C or HMI1 [YOL095C] or YLL066C or PRP22 [YER013W] or ROK1 [YGL171W] or STH1 [YIL126W] or SPB4 [YFL002C] or VMA1 [YDL185W] or SPF1 [YEL031W] or SKI2 [YLR398C] or YRF1-5 [YLR467W] or PMA1 [YGL008C] or PMA2 [YPL036W] or PRP43 [YGL120C] or SSB1 [YDL229W] or DRS1 [YLL008W] or CDC48 [YDL126C] or RAD26 [YJR035W] or YJL225C or YRF1-4 [YLR466W] or YPR204W or CCC2 [YDR270W] or DNA2 [YHR164C] or ECM32 [YER176W] or RAD54 [YGL163C] or YRF1-7 [YPL283C] or PMR1 [YGL167C] or HCA4 [YJL033W] or YBT1 [YLL048C] or RRM3 [YHR031C] or YPK9 [YOR291W] or YLL067C or PIF1 [YML061C] or TIF1 [YKR059W] or YRF1-6 [YNL339C] or YRF1-1 [YDR545W] or SLH1 [YGR271W] or TIF2 [YJL138C] or DBP10 [YDL031W] or SSB2 [YNL209W] or YEL077C or SUV3 [YPL029W] or COQ6 [YGR255C] or YML133C or YRF1-8 [YOR396W] or SGS1 [YMR190C] or SUB2 [YDL084W] or DBP6 [YNR038W] or RRP3 [YHR065C] or DBP2 [YNL112W] or HCS1 [YKL017C] or MRH4 [YGL064C] or MSS116 [YDR194C] or ECM16 [YMR128W]

Subsystem: Transport [c, m]